One subsystem of output_orthofinder_from_IAI1 (PaulineGHG/aucomana), a genome-scale metabolic model of an organism or community that the file does not name: 5 reactions and 39 genes.

- an [HPr protein]-Nπ-phospho-L-histidine [cytosol] + L-ascorbate [extracellular] => L-ascorbate 6-phosphate [cytosol] + an [HPr]-L-histidine [cytosol]. L-ascorbate-specific enzyme II, encoded by (CP000802_1_2842) or (CP000802_1_1688) or (CP000802_1_1899) or (CP000802_1_1812) or (CP000802_1_2830) or (CP000802_1_1811) or (CP000802_1_2541) or (CP000802_1_4186) or (CP000802_1_4438) or (CP000802_1_4437) or (CP000802_1_2831) or (CP000802_1_0776) or (CP000802_1_3399) or (CP000802_1_3326) or (CP000802_1_2220) or (CP000802_1_1218) or (CP000802_1_3323) or (CP000802_1_3808) or (CP000802_1_4181) or (CP000802_1_3087) or (CP000802_1_1611) or (CP000802_1_3894) or (CP000802_1_2295) or (CP000802_1_3332) or (CP000802_1_3936) or (CP000802_1_1612) or (CP000802_1_0407) or (CP000802_1_2219) or (CP000802_1_0722) or (CP000802_1_3330) or (CP000802_1_3331).
- L-ascorbate 6-phosphate + H2O => 3-dehydro-L-gulonate 6-phosphate in the cytosol. putative L-ascorbate 6-phosphate lactonase, encoded by CP000802_1_4435.
- H+ + 3-dehydro-L-gulonate 6-phosphate => L-xylulose 5-phosphate + CO2 in the cytosol. 3-keto-L-gulonate 6-phosphate decarboxylase, encoded by (CP000802_1_3788) or (CP000802_1_4439).
- L-xylulose 5-phosphate => L-ribulose 5-phosphate in the cytosol. L-xylulose 5-phosphate 3-epimerase, encoded by (CP000802_1_3789) or (CP000802_1_4440).
- L-ribulose 5-phosphate <=> D-xylulose 5-phosphate in the cytosol. L-ribulose 5-phosphate 4-epimerase, encoded by (CP000802_1_0065) or (CP000802_1_3790) or (CP000802_1_4441).

Genes: CP000802_1_3789, CP000802_1_4440, CP000802_1_0065, CP000802_1_3790, CP000802_1_4441, CP000802_1_2842, CP000802_1_1688, CP000802_1_1899, CP000802_1_1812, CP000802_1_2830, CP000802_1_1811, CP000802_1_2541, CP000802_1_4186, CP000802_1_4438, CP000802_1_4437, CP000802_1_2831, CP000802_1_0776, CP000802_1_3399, CP000802_1_3326, CP000802_1_2220, CP000802_1_1218, CP000802_1_3323, CP000802_1_3808, CP000802_1_4181, CP000802_1_3087, CP000802_1_1611, CP000802_1_3894, CP000802_1_2295, CP000802_1_3332, CP000802_1_3936, CP000802_1_1612, CP000802_1_0407, CP000802_1_2219, CP000802_1_0722, CP000802_1_3330, CP000802_1_3331, CP000802_1_4435, CP000802_1_3788, CP000802_1_4439

Subsystem: L-ascorbate degradation I (bacterial, anaerobic)